One subsystem of Serratia_liquefaciens_S38_bc38 (TheMEMOLab/SalmonMicrobialGenomeAtlas_SMGA), a genome-scale metabolic model of Serratia liquefaciens: 13 reactions and 14 genes.

reaction | equation | compartment | EC | gene rule | PMID
3,4-Dihydroxy-2-butanone-4-phosphate synthase | D-ribulose 5-phosphate(2-) -> 3,4-dihydroxy-2-butanone 4-phosphate + Formate + H+ | cytosol | 4.1.99.12 | Serratia_liquefaciens_S38_bc38__testmultiplegenomes.RAST.CDS.3707 | -
riboflavin synthase | 4-(1-D-Ribitylamino)-5-aminouracil + 3,4-dihydroxy-2-butanone 4-phosphate -> 6,7-Dimethyl-8-(1-D-ribityl)lumazine + 2 H2O + phosphate | cytosol | 2.5.1.78, 2.5.1.9 | Serratia_liquefaciens_S38_bc38__testmultiplegenomes.RAST.CDS.2014 | -
riboflavin synthase | 2 6,7-Dimethyl-8-(1-D-ribityl)lumazine -> 4-(1-D-Ribitylamino)-5-aminouracil + Riboflavin | cytosol | 2.5.1.9 | Serratia_liquefaciens_S38_bc38__testmultiplegenomes.RAST.CDS.709 | -
Riboflavin Kinase | ATP + Riboflavin -> ADP + FMN + H+ | cytosol | 2.7.1.26 | Serratia_liquefaciens_S38_bc38__testmultiplegenomes.RAST.CDS.2371 | -
FMN Adenylyltransferase | ATP + FMN + H+ -> FAD + Diphosphate | cytosol | 2.7.7.2 | Serratia_liquefaciens_S38_bc38__testmultiplegenomes.RAST.CDS.2371 | -
FMN reductase | FMN + H+ + NADPH -> Reduced FMN + NADP+ | cytosol | 1.5.1.-, 1.5.1.38, 1.5.1.39 | Serratia_liquefaciens_S38_bc38__testmultiplegenomes.RAST.CDS.1257 | -
Ferroxidase | 4 Fe2+ + 4 H+ + O2 -> 4 Fe3+ + 2 H2O | cytosol | 1.16.3.1 | Serratia_liquefaciens_S38_bc38__testmultiplegenomes.RAST.CDS.3390 | -
GTP cyclohydrolase II | GTP + 3 H2O -> 2,5-Diamino-6-hydroxy-4-(5-phosphoribosylamino)-pyrimidine + Formate + 2 H+ + Diphosphate | cytosol | - | Serratia_liquefaciens_S38_bc38__testmultiplegenomes.RAST.CDS.213 | -
diaminohydroxyphosphoribosylaminopyrimidine deaminase | 2,5-Diamino-6-hydroxy-4-(5-phosphoribosylamino)-pyrimidine + H2O + H+ -> 5-Amino-6-(5-phosphoribosylamino)uracil + Ammonium | cytosol | - | Serratia_liquefaciens_S38_bc38__testmultiplegenomes.RAST.CDS.2015 | -
5-amino-6-(5-phosphoribosylamino)uracil reductase | 5-Amino-6-(5-phosphoribosylamino)uracil + H+ + NADPH -> 5-Amino-6-(5-phosphoribitylamino)uracil + NADP+ | cytosol | 1.1.1.193 | Serratia_liquefaciens_S38_bc38__testmultiplegenomes.RAST.CDS.2015 | -
pyrimidine phosphatase | 5-Amino-6-(5-phosphoribitylamino)uracil + H2O -> 4-(1-D-Ribitylamino)-5-aminouracil + phosphate | cytosol | 3.1.3.-, 3.1.3.104 | Serratia_liquefaciens_S38_bc38__testmultiplegenomes.RAST.CDS.2849 | -
GTP diphosphokinase | ATP + GTP -> AMP + Guanosine 3-diphosphate 5-triphosphate + H+ | cytosol | 2.7.6.5 | Serratia_liquefaciens_S38_bc38__testmultiplegenomes.RAST.CDS.2274 or Serratia_liquefaciens_S38_bc38__testmultiplegenomes.RAST.CDS.3082 | -
5-Nucleotidase (dTMP) | H2O + NMN -> phosphate + N-Ribosylnicotinamide | cytosol | 3.1.3.35, 3.1.3.5, 3.1.3.89 | (Serratia_liquefaciens_S38_bc38__testmultiplegenomes.RAST.CDS.3234 or Serratia_liquefaciens_S38_bc38__testmultiplegenomes.RAST.CDS.1932) or Serratia_liquefaciens_S38_bc38__testmultiplegenomes.RAST.CDS.2239 | -

Genes: Serratia_liquefaciens_S38_bc38__testmultiplegenomes.RAST.CDS.2015, Serratia_liquefaciens_S38_bc38__testmultiplegenomes.RAST.CDS.3707, Serratia_liquefaciens_S38_bc38__testmultiplegenomes.RAST.CDS.3390, Serratia_liquefaciens_S38_bc38__testmultiplegenomes.RAST.CDS.2371, Serratia_liquefaciens_S38_bc38__testmultiplegenomes.RAST.CDS.1257, Serratia_liquefaciens_S38_bc38__testmultiplegenomes.RAST.CDS.213, Serratia_liquefaciens_S38_bc38__testmultiplegenomes.RAST.CDS.2274, Serratia_liquefaciens_S38_bc38__testmultiplegenomes.RAST.CDS.3082, Serratia_liquefaciens_S38_bc38__testmultiplegenomes.RAST.CDS.3234, Serratia_liquefaciens_S38_bc38__testmultiplegenomes.RAST.CDS.1932, Serratia_liquefaciens_S38_bc38__testmultiplegenomes.RAST.CDS.2239, Serratia_liquefaciens_S38_bc38__testmultiplegenomes.RAST.CDS.2849, Serratia_liquefaciens_S38_bc38__testmultiplegenomes.RAST.CDS.2014, Serratia_liquefaciens_S38_bc38__testmultiplegenomes.RAST.CDS.709

Subsystem: Vitamin B2 metabolism